Methanol metabolism in Komagataella pastoris
Subsystem of Pichia pastoris genome-scale metabolic model (pkocabas80/iPichia2), a genome-scale metabolic model of Komagataella pastoris. It holds 7 reactions and 12 genes.

1. formaldehyde dehydrogenase, EC 1.1.1.284
   nad+ + s-(hydroxymethyl)glutathione => h+ + NADH + s-formylglutathione  (cytosol)
   Genes: PAS_chr3_1028 or PAS_chr2-1_0313 Closed in the default model.

2. S-Formylglutathione hydralase, EC 3.1.2.12
   H2O + s-formylglutathione => h+ + reduced glutathione + formate  (cytosol)
   Genes: PAS_chr3_0867 Closed in the default model.

3. superoxide dismutase, EC 1.15.1.1
   2 h+ + 2 superoxide anion => oxygen + Hydrogen peroxide  (cytosol)
   Genes: PAS_chr4_0786 or PAS_chr1-1_0275 or PAS_chr1-1_0109 Closed in the default model.

4. superoxide dismutase, EC 1.15.1.1
   2 h+ + 2 superoxide anion => Hydrogen peroxide + oxygen  (mitochondria)
   Genes: PAS_chr1-4_0071 or PAS_chr4_0786 or PAS_chr1-1_0275 or PAS_chr1-1_0109 Closed in the default model.

5. catalase, EC 1.11.1.6
   2 Hydrogen peroxide => oxygen + 2 H2O  (peroxisome)
   Genes: PAS_chr2-2_0131 Closed in the default model.

6. Alcohol oxidase, EC 1.1.3.13
   oxygen + methanol => Hydrogen peroxide + formaldehyde  (peroxisome)
   Genes: PAS_chr4_0821 or PAS_chr4_0152 Closed in the default model.

7. Dihydroxyacetone synthase, EC 2.2.1.3
   formaldehyde + d-xylulose 5-phosphate => glyceraldehyde 3-phosphate + dihydroxyacetone  (peroxisome)
   Genes: PAS_chr3_0832 or PAS_chr3_0834 Closed in the default model.

Genes: PAS_chr3_1028, PAS_chr2-1_0313, PAS_chr4_0786, PAS_chr1-1_0275, PAS_chr1-1_0109, PAS_chr1-4_0071, PAS_chr2-2_0131, PAS_chr3_0867, PAS_chr4_0821, PAS_chr4_0152, PAS_chr3_0832, PAS_chr3_0834